One subsystem of Anoxybacillus_SEED_model (itsamit/GCM), a genome-scale metabolic model of an organism or community that the file does not name: 28 reactions and 16 genes.
The model file names no subsystems; reactions are grouped by the subsystem or pathway that their identifiers have in BiGG, VMH, KEGG or MetaCyc, so a group may be only a fragment of its pathway.

reaction | equation | compartment | EC | gene rule | PMID
cobalt-precorrin-4 methyltransferase | S-Adenosyl-L-methionine + Cobalt-precorrin <=> S-Adenosyl-homocysteine + H+ + Cobalt-precorrin | cytosol_0 | 2.1.1.133 | fig|6666666.1000596.peg.1390 | -
S-adenosyl-L-methionine:precorrin-4 C11 methyltransferase | S-Adenosyl-L-methionine + Precorrin <=> S-Adenosyl-homocysteine + H+ + Precorrin | cytosol_0 | 2.1.1.133 | fig|6666666.1000596.peg.1390 | -
5 aminolevulinate hydro lyase adding 5 aminolevulinate and cyclizing porphobilinogen forming | 2 5-Aminolevulinate => 2 H2O + H+ + Porphobilinogen | cytosol_0 | 4.2.1.24 | fig|6666666.1000596.peg.2375 | -
porphobilinogen 4 2 carboxyethyl 3 carboxymethylpyrrol 2 ylmethyltransferase hydrolysing | H2O + 4 Porphobilinogen => 4 NH3 + Hydroxymethylbilane | cytosol_0 | 2.5.1.61, 4.3.1.8 | fig|6666666.1000596.peg.2377 | -
Hydroxymethylbilane hydro-lyase(cyclizing) | Hydroxymethylbilane <=> H2O + UroporphyrinogenIII | cytosol_0 | 4.2.1.75 | fig|6666666.1000596.peg.2376 or fig|6666666.1000596.peg.4259 | -
Uroporphyrinogen-III carboxy-lyase | UroporphyrinogenIII + 4 H+ => CoproporphyrinogenIII + 4 CO2 | cytosol_0 | 4.1.1.37 | unknown gene | -
Coproporphyrinogen:oxygen oxidoreductase(decarboxylating) | CoproporphyrinogenIII + O2 + 2 H+ => ProtoporphyrinogenIX + 2 CO2 + 2 H2O | cytosol_0 | 1.3.3.3 | unknown gene | -
Protoporphyrinogen-IX:oxygen oxidoreductase | 2 ProtoporphyrinogenIX + 3 O2 => 6 H2O + 2 Protoporphyrin | cytosol_0 | 1.3.3.4 | unknown gene | -
protoheme ferro lyase protoporphyrin forming | Fe2+ + Protoporphyrin => Heme + 2 H+ | cytosol_0 | 4.99.1.1 | unknown gene | -
L-threonine-O-3-phosphate carboxy-lyase | H+ + L-Threonine => CO2 + (R)-1-Aminopropan-2-yl | cytosol_0 | 4.1.1.81 | fig|6666666.1000596.peg.1480 | -
adenosylcobyric acid:(R)-1-aminopropan-2-yl phosphate ligase | ATP + (R)-1-Aminopropan-2-yl + Adenosylcobyric <=> ADP + Phosphate + H+ + Adenosyl cobinamide phosphate | cytosol_0 | 6.3.1.10 | fig|6666666.1000596.peg.1475 | -
Adenosyl cobinamide kinase | ATP + Adenosyl <=> ADP + H+ + Adenosyl cobinamide phosphate | cytosol_0 | 2.7.1.156 | fig|6666666.1000596.peg.1479 | -
Adenosyl cobinamide phosphate guanyltransferase | GTP + Adenosyl cobinamide phosphate <=> PPi + H+ + Adenosylcobinamide-GDP | cytosol_0 | 2.7.7.62 | fig|6666666.1000596.peg.1479 | -
Adenosylcobalamin 5'-phosphate synthase | alpha-Ribazole + Adenosylcobinamide-GDP <=> H+ + GMP + Calomide | cytosol_0 | 2.7.8.26 | fig|6666666.1000596.peg.1478 | -
rxn04413 | GTP + Adenosyl <=> GDP + H+ + Adenosyl cobinamide phosphate | cytosol_0 | 2.7.1.156 | fig|6666666.1000596.peg.1479 | -
cob(II)yrinic acid-a,c-diamide:FMN oxidoreductase | FMNH2 + 2 Cob(II)yrinate <=> FMN + 3 H+ + 2 Cob(I)yrinate | cytosol_0 | 1.16.8.1 | fig|6666666.1000596.peg.266 | -
ATP:cob(I)yrinic acid-a,c-diamide Cobeta-adenosyltransferase | ATP + H+ + Cob(I)yrinate <=> Triphosphate + Adenosyl cobyrinate diamide | cytosol_0 | 2.5.1.17 | fig|6666666.1000596.peg.2403 | -
ATP:cobinamide Cobeta-adenosyltransferase | ATP + H+ + Cobinamide <=> Triphosphate + Adenosyl | cytosol_0 | 2.5.1.17 | fig|6666666.1000596.peg.2403 | -
adenosylcobinamide amidohydrolase | 1-Aminopropan-2-ol + Adenosylcobyric <=> H2O + Adenosyl | cytosol_0 | 3.5.1.90 | fig|6666666.1000596.peg.1476 | -
adenosylcobyric acid:(R)-1-aminopropan-2-ol ligase (ADP-forming) | ATP + 1-Aminopropan-2-ol + Adenosylcobyric <=> ADP + Phosphate + H+ + Adenosyl | cytosol_0 | 6.3.1.10 | fig|6666666.1000596.peg.1475 | -
adenosylcobyric acid synthase (glutamine-hydrolysing) | 4 H2O + 4 ATP + 4 L-Glutamine + Adenosyl cobyrinate diamide <=> 4 ADP + 4 Phosphate + 4 L-Glutamate + 4 H+ + Adenosylcobyric | cytosol_0 | 6.3.5.10 | fig|6666666.1000596.peg.2402 | -
L-Glutamate:tRNA(Glu) ligase (AMP-forming) | ATP + L-Glutamate + tRNA-Glu => PPi + AMP + H+ + L-Glutamyl-tRNA-Glu | cytosol_0 | 6.1.1.17, 6.1.1.24 | fig|6666666.1000596.peg.4132 | -
L glutamate semialdehyde NADP plus oxidoreductaseL glutamyl tRNAGlu forming | NADPH + H+ + L-Glutamyl-tRNA-Glu <=> NADP + L-Glutamate1-semialdehyde + tRNA-Glu | cytosol_0 | 1.2.1.70 | fig|6666666.1000596.peg.2380 | -
Nicotinate nucleotide dimethylbenzimidazole phospho D ribosyltransferase | Nicotinate + Dimethylbenzimidazole <=> H+ + Niacin + alpha-Ribazole | cytosol_0 | 2.4.2.21 | fig|6666666.1000596.peg.1481 | -
alpha-ribazole 5-phosphate phosphatase | alpha-Ribazole + H2O => alpha-Ribazole + Phosphate | cytosol_0 | 3.1.3.73 | unknown gene | -
S-Adenosyl-L-methionine:uroporphyrin-III C-methyltransferase | NAD + Precorrin => NADH + Sirohydrochlorin + 2 H+ | cytosol_0 | 1.3.1.76 | unknown gene | -
S-Adenosyl-L-methionine:uroporphyrin-III C-methyltransferase | Sirohydrochlorin + Fe2+ => 2 H+ + Siroheme | cytosol_0 | 4.99.1.4 | unknown gene | -
Fe(II):oxygen oxidoreductase | 4 fe3 + 2 H2O => 4 Fe2+ + O2 + 4 H+ | cytosol_0 | 1.16.3.1 | unknown gene | -

Subsystem: Porphyrin and chlorophyll metabolism